. (ModelSEED/MicrobiomeNotebooks): Glycine, serine and threonine metabolism
Organism: Anaerostipes caccae L1-92
16 reactions and 52 genes.
The model file names no subsystems; reactions are grouped by the subsystem or pathway that their identifiers have in BiGG, VMH, KEGG or MetaCyc, so a group may be only a fragment of its pathway.

1. ATP:L-aspartate 4-phosphotransferase (rxn00337_c0), EC 2.7.2.4
   ATP + L-Aspartate ⇌ ADP + 4-Phospho-L-aspartate  (cytosol)
   Genes: KCEMEB_09595 or KCEMEB_15555

2. L-Aspartate-4-semialdehyde:NADP+ oxidoreductase (phosphorylating) (rxn01643_c0), EC 1.2.1.11
   NADPH + H+ + 4-Phospho-L-aspartate → NADP + Phosphate + L-Aspartate4-semialdehyde  (cytosol)
   Genes: KCEMEB_01745 or KCEMEB_10145

3. L-Homoserine:NAD+ oxidoreductase (rxn01301_c0), EC 1.1.1.3
   NAD + L-Homoserine ⇌ NADH + H+ + L-Aspartate4-semialdehyde  (cytosol)
   Genes: KCEMEB_04150 or KCEMEB_15565 or KCEMEB_16485 or KCEMEB_16515

4. L-Homoserine:NADP+ oxidoreductase (rxn01302_c0), EC 1.1.1.3
   NADP + L-Homoserine ⇌ NADPH + H+ + L-Aspartate4-semialdehyde  (cytosol)
   Genes: KCEMEB_04150 or KCEMEB_15565 or KCEMEB_16485 or KCEMEB_16515

5. ATP:(R)-glycerate 3-phosphotransferase (rxn01102_c0), EC 2.7.1.31
   ATP + Glycerate → ADP + H+ + 3-Phosphoglycerate  (cytosol)
   Genes: KCEMEB_03865 or KCEMEB_03890 or KCEMEB_04140 or KCEMEB_06560

6. 3-Phospho-D-glycerate:NAD+ 2-oxidoreductase (rxn01101_c0), EC 1.1.1.95
   NAD + 3-Phosphoglycerate ⇌ NADH + H+ + 3-Phosphonooxypyruvate  (cytosol)
   Genes: KCEMEB_00775 or KCEMEB_01930 or KCEMEB_02145 or KCEMEB_05065 or KCEMEB_05340 or KCEMEB_06470 or KCEMEB_10150 or KCEMEB_12090 or KCEMEB_13495

7. 3-Phosphoserine:2-oxoglutarate aminotransferase (rxn02914_c0), EC 2.6.1.52
   2-Oxoglutarate + phosphoserine ⇌ L-Glutamate + 3-Phosphonooxypyruvate  (cytosol)
   Genes: KCEMEB_10155

8. Sarcosine:oxygen oxidoreductase (demethylating) (rxn00433_c0), EC 1.5.3.1
   H2O + O2 + Sarcosine → H2O2 + Glycine + Formaldehyde  (cytosol)
   Genes: KCEMEB_00935

9. 5,10-Methylenetetrahydrofolate:glycine hydroxymethyltransferase (rxn00692_c0), EC 2.1.2.1
   H2O + Glycine + 5-10-Methylenetetrahydrofolate ⇌ L-Serine + Tetrahydrofolate  (cytosol)
   Genes: KCEMEB_09590

10. L-serine ammonia-lyase (rxn00165_c0), EC 4.2.1.13, 4.3.1.17, 4.3.1.19
   L-Serine → NH3 + Pyruvate  (cytosol)
   Genes: KCEMEB_11125 or (KCEMEB_03165 and KCEMEB_03160)

11. L-serine hydro-lyase [adding 1-C-(indol-3-yl)glycerol 3-phosphate; L-tryptophan and glyceraldehyde-3-phosphate-forming] (rxn01964_c0), EC 4.2.1.20
   L-Serine + Indoleglycerol phosphate → H2O + L-Tryptophan + Glyceraldehyde3-phosphate  (cytosol)
   Genes: KCEMEB_13370 and (KCEMEB_13365 or KCEMEB_16385)

12. L-threonine acetaldehyde-lyase (glycine-forming) (rxn00541_c0), EC 4.1.2.5
   Glycine + Acetaldehyde → L-Threonine  (cytosol)

13. L-threonine ammonia-lyase (2-oxobutanoate-forming) (rxn00737_c0), EC 4.3.1.19
   L-Threonine → NH3 + 2-Oxobutyrate  (cytosol)
   Genes: KCEMEB_11125

14. L-Threonine:NAD+ oxidoreductase (rxn01068_c0), EC 1.1.1.103
   NAD + L-Threonine ⇌ NADH + H+ + L-2-Amino-acetoacetate  (cytosol)
   Genes: KCEMEB_00280

15. O-phospho-L-homoserine phosphate-lyase (adding water;L-threonine-forming) (rxn01069_c0), EC 4.2.3.1, 4.2.99.2
   H2O + O-Phospho-L-homoserine → Phosphate + L-Threonine  (cytosol)
   Genes: KCEMEB_04890

16. choline dehydrogenase (rxn10770_c0), EC 1.1.1.1
   NAD + Choline ⇌ NADH + H+ + Betaine aldehyde  (cytosol)
   Genes: KCEMEB_00560 or KCEMEB_00760 or KCEMEB_01065 or KCEMEB_01940 or KCEMEB_01945 or KCEMEB_01970 or KCEMEB_03320 or KCEMEB_03445 or KCEMEB_03575 or KCEMEB_05835 or KCEMEB_06785 or KCEMEB_08510 or KCEMEB_09025 or KCEMEB_09540 or KCEMEB_10605 or KCEMEB_10630 or KCEMEB_12100 or KCEMEB_13480 or KCEMEB_14270 or KCEMEB_16965

Genes: KCEMEB_11125, KCEMEB_03165, KCEMEB_03160, KCEMEB_09595, KCEMEB_15555, KCEMEB_03865, KCEMEB_03890, KCEMEB_04140, KCEMEB_06560, KCEMEB_09590, KCEMEB_00935, KCEMEB_04150, KCEMEB_15565, KCEMEB_16485, KCEMEB_16515, KCEMEB_01745, KCEMEB_10145, KCEMEB_04890, KCEMEB_00775, KCEMEB_01930, KCEMEB_02145, KCEMEB_05065, KCEMEB_05340, KCEMEB_06470, KCEMEB_10150, KCEMEB_12090, KCEMEB_13495, KCEMEB_00280, KCEMEB_00560, KCEMEB_00760, KCEMEB_01065, KCEMEB_01940, KCEMEB_01945, KCEMEB_01970, KCEMEB_03320, KCEMEB_03445, KCEMEB_03575, KCEMEB_05835, KCEMEB_06785, KCEMEB_08510, KCEMEB_09025, KCEMEB_09540, KCEMEB_10605, KCEMEB_10630, KCEMEB_12100, KCEMEB_13480, KCEMEB_14270, KCEMEB_16965, KCEMEB_13370, KCEMEB_13365, KCEMEB_16385, KCEMEB_10155